Model Exported from COBRA Toolbox (ssbio/c_trachomatis): D-Glutamine and D-glutamate metabolism
Organism: an organism or community that the file does not name
3 reactions and 2 genes.
The model file names no subsystems; reactions are grouped by the subsystem or pathway that their identifiers have in BiGG, VMH, KEGG or MetaCyc, so a group may be only a fragment of its pathway.

- L-Glutamate -> D-Glutamate in the cytosol. glutamate racemase (EC 5.1.1.3), encoded by unknown gene.
- ATP + D-Glutamate + UDP-N-acetylmuramoyl-L-alanine -> ADP + Phosphate + H+ + UDP-N-acetylmuramoyl-L-alanyl-D-glutamate in the cytosol. UDP-N-acetylmuramoyl-L-alanine:D-glutamate ligase(ADP-forming) (EC 6.3.2.9), encoded by CTL0127.
- ATP + L-Alanine + UDP-MurNAc -> ADP + Phosphate + H+ + UDP-N-acetylmuramoyl-L-alanine in the cytosol. UDP-N-acetylmuramate:L-alanine ligase (ADP-forming) (EC 6.3.2.8), encoded by CTL0131.

Genes: CTL0131, CTL0127